One subsystem of Coccomyxa_subellipsoidea_C-169_SEED_model (dengxiao01/model_contorl), a genome-scale metabolic model of Coccomyxa subellipsoidea: 15 reactions and 14 genes.
The model file names no subsystems; reactions are grouped by the subsystem or pathway that their identifiers have in BiGG, VMH, KEGG or MetaCyc, so a group may be only a fragment of its pathway.

- 2 H2O2 => 2 H2O + O2 in the cytosol_0. hydrogen-peroxide:hydrogen-peroxide oxidoreductase (EC 1.11.1.21, 1.11.1.6), encoded by 38659 or 37867 or 15220 or 25301.
- 2 H2O2 => 2 H2O + O2 in the peroxisome_0. hydrogen-peroxide:hydrogen-peroxide oxidoreductase (EC 1.11.1.21, 1.11.1.6), encoded by 38659 or 37867 or 15220 or 25301.
- O2 + Glycolate => H2O2 + Glyoxalate in the peroxisome_0. Glycolate oxygen 2 oxidoreductase x0 (EC 1.1.3.15), encoded by 28454.
- D-threo-Isocitric acid <=> Succinate + Glyoxalate in the peroxisome_0. isocitrate glyoxylate lyase succinate forming x0 (EC 4.1.3.1), encoded by 17756.
- NAD + Formate => NADH + CO2 in the cytosol_0. Formate:NAD+ oxidoreductase (EC 1.17.1.9, 1.2.1.2), encoded by 57670 or 37789.
- NAD + Formate => NADH + CO2 in the mitochondria_0. Formate:NAD+ oxidoreductase (EC 1.17.1.9, 1.2.1.2), encoded by 57670 or 37789.
- NAD + Glycine + Tetrahydrofolate => NADH + CO2 + NH3 + 5-10-Methylenetetrahydrofolate in the mitochondria_0. glycine synthase (EC 1.4.4.2, 1.8.1.4, 2.1.2.10), encoded by 28888 or 67663 or 52793 or 17602.
- H2O + NAD + Glycolaldehyde <=> NADH + 2 H+ + Glycolate in the cytosol_0. glycolaldehyde:NAD+ oxidoreductase (EC 1.2.1.21), encoded by unknown gene.
- H2O + 2-Phosphoglycolate <=> Phosphate + Glycolate in the cytosol_0. 2-Phosphoglycolate phosphohydrolase (EC 3.1.3.18), encoded by 61099.
- H2O + 2-Phosphoglycolate <=> Phosphate + Glycolate in the nucleus_0. 2-Phosphoglycolate phosphohydrolase (EC 3.1.3.18), encoded by 61099.
- O2 + D-Ribulose 1,5-bisphosphate => 2 H+ + 3-Phosphoglycerate + 2-Phosphoglycolate in the stroma_0. D Ribulose 1 5 bisphosphate oxygenase d0 (EC 4.1.1.-, 4.1.1.39), encoded by 65708.
- H2O + 2-Phosphoglycolate <=> Phosphate + Glycolate in the stroma_0. 2-Phosphoglycolate phosphohydrolase (EC 3.1.3.18), encoded by 61099.
- O2 + Glycolate => H2O2 + Glyoxalate in the stroma_0. Glycolate oxygen 2 oxidoreductase d0 (EC 1.1.3.15), encoded by 28454.
- O2 + D-Ribulose 1,5-bisphosphate => 2 H+ + 3-Phosphoglycerate + 2-Phosphoglycolate in the peroxisome_0. D Ribulose 1 5 bisphosphate oxygenase x0 (EC 4.1.1.-, 4.1.1.39), encoded by 65708.
- D-threo-Isocitric acid <=> Succinate + Glyoxalate in the cytosol_0. isocitrate glyoxylate lyase succinate forming (EC 4.1.3.1), encoded by 17756.

Genes: 38659, 37867, 15220, 25301, 28454, 57670, 37789, 28888, 67663, 52793, 17602, 61099, 65708, 17756

Subsystem: Glyoxylate and dicarboxylate metabolism